One subsystem of AGORA2 Staphylococcus aureus M1481, a genome-scale metabolic model of Staphylococcus aureus M1481, version 2.01: 23 reactions and 14 genes.

1. Carbamoyl-Phosphate Synthase (Glutamine-Hydrolysing), EC 6.3.5.5
   2 ATP + L-glutamine + Water + Bicarbonate => 2 ADP + Carbamoyl phosphate + L-glutamate + 2 proton + hydrogenphosphate  (cytosol)
   Genes: 1158497.3.633_4.peg or 1158497.3.634_1.peg
   Rhea 18636; KEGG R00575; MetaNetX MNXR96485

2. aspartate carbamoyltransferase, EC 2.1.3.2
   L-aspartate + Carbamoyl phosphate => N-Carbamoyl-L-aspartate + proton + hydrogenphosphate  (cytosol)
   Genes: 1158497.3.631_5.peg
   Rhea 20016; KEGG R01397; MetaNetX MNXR96080

3. Dihydroorotase, EC 3.5.2.3
   (S)-dihydroorotate + Water <=> N-Carbamoyl-L-aspartate + proton  (cytosol)
   Genes: 1158497.3.632_6.peg
   Rhea 24299; KEGG R01993; MetaNetX MNXR97428

4. CTP Synthase (Glutamine), EC 6.3.4.2
   ATP + L-glutamine + Water + UTP => ADP + CTP + L-glutamate + 2 proton + hydrogenphosphate  (cytosol)
   Genes: 1158497.3.1598_19.peg
   Rhea 26429; KEGG R00573; MetaNetX MNXR96945

5. dihydoorotic acid dehydrogenase (quinone8), EC 1.3.5.2
   (S)-dihydroorotate + Ubiquinone-8 => Orotate + Ubiquinol-8  (cytosol)
   Genes: 1158497.3.2055_12.peg
   MetaNetX MNXR68704

6. Orotidine-5-phosphate pyrophosphate phosphoribosyltransferase, EC 2.4.2.10
   Orotate + 5-Phospho-alpha-D-ribose 1-diphosphate => Orotidine 5-phosphate + Diphosphate  (cytosol)
   Genes: 1158497.3.636_13.peg
   MetaNetX MNXR69599

7. Orotidine-5-Phosphate Decarboxylase, EC 4.1.1.23
   proton + Orotidine 5-phosphate => Carbon dioxide + UMP  (cytosol)
   Genes: 1158497.3.635_14.peg
   Rhea 11599; KEGG R00965; MetaNetX MNXR102190

8. dihydroorotic acid (menaquinone-8), EC 1.3.5.2
   (S)-dihydroorotate + Menaquinone 8 => Menaquinol 8 + Orotate  (cytosol)
   Genes: 1158497.3.2055_12.peg
   MetaNetX MNXR26702

9. Uridine Kinase (ATP:Uridine), EC 2.7.1.213, 2.7.1.48
   ATP + Uridine => ADP + proton + UMP  (cytosol)
   Genes: UEA_RS09275
   KEGG R00964; MetaNetX MNXR105162

10. cytidine kinase (dCTP:Cytidine), EC 2.7.1.48
   Cytidine + dCTP => CMP + dCDP + proton  (cytosol)
   Genes: UEA_RS09275
   MetaNetX MNXR73903

11. cytidine kinase (dUTP:Cytidine), EC 2.7.1.48
   Cytidine + dUTP => CMP + dUDP + proton  (cytosol)
   Genes: UEA_RS09275
   MetaNetX MNXR73904

12. cytidine kinase (dATP:Cytidine), EC 2.7.1.48
   Cytidine + dATP => CMP + dADP + proton  (cytosol)
   Genes: UEA_RS09275
   MetaNetX MNXR59265

13. cytidine kinase (dGTP:Cytidine), EC 2.7.1.48
   Cytidine + dGTP => CMP + dGDP + proton  (cytosol)
   Genes: UEA_RS09275
   MetaNetX MNXR73843

14. cytidine kinase (dTTP:Cytidine), EC 2.7.1.48
   Cytidine + dTTP => CMP + dTDP + proton  (cytosol)
   Genes: UEA_RS09275
   MetaNetX MNXR73844

15. uridine kinase (GTP:Uridine), EC 2.7.1.48
   GTP + Uridine => GDP + proton + UMP  (cytosol)
   Genes: UEA_RS09275
   KEGG R00968; MetaNetX MNXR105163

16. uridine kinase (ITP:Uridine), EC 2.7.1.48
   ITP(3-) + Uridine => proton + IDP(3-) + UMP  (cytosol)
   Genes: UEA_RS09275
   KEGG R00970; MetaNetX MNXR105164

17. uridine kinase (UTP:Uridine), EC 2.7.1.48
   Uridine + UTP => proton + UDP + UMP  (cytosol)
   Genes: UEA_RS09275
   MetaNetX MNXR73712

18. uridine kinase (dCTP:Uridine), EC 2.7.1.48
   dCTP + Uridine => dCDP + proton + UMP  (cytosol)
   Genes: UEA_RS09275
   MetaNetX MNXR73895

19. uridine kinase (dUTP:Uridine), EC 2.7.1.48
   dUTP + Uridine => dUDP + proton + UMP  (cytosol)
   Genes: UEA_RS09275
   MetaNetX MNXR73896

20. uridine kinase (dATP:Uridine), EC 2.7.1.48
   dATP + Uridine => dADP + proton + UMP  (cytosol)
   Genes: UEA_RS09275
   MetaNetX MNXR59266

21. uridine kinase (dGTP:Uridine), EC 2.7.1.48
   dGTP + Uridine => dGDP + proton + UMP  (cytosol)
   Genes: UEA_RS09275
   MetaNetX MNXR73814

22. uridine kinase (dTTP:Uridine), EC 2.7.1.48
   dTTP + Uridine => dTDP + proton + UMP  (cytosol)
   Genes: UEA_RS09275
   MetaNetX MNXR73845

23. yUMP synthetase, EC 4.2.1.70
   alpha-D-Ribose 5-phosphate + uracil <=> Water + Pseudouridine 5-phosphate  (cytosol)
   Genes: (UEA_RS12580 and UEA_RS07610) or (UEA_RS07240 and unknown genes and UEA_RS09950 and unknown gene and UEA_RS08695)
   MetaNetX MNXR70083

Subsystem: Pyrimidine synthesis